Cardiolipin Biosynthesis CL(18:0/18:1(9Z)/18:1(11Z)/18:1(9Z)) (SMP0028166, PW029043)

Organism: Homo sapiens
Category: Metabolite Pathway / Metabolic

Steps
1. NADH + Dihydroxyacetone phosphate + Hydrogen Ion => NAD + Glycerol 3-phosphate; enzyme: Glycerol-3-phosphate dehydrogenase [NAD(+)], cytoplasmic (GPD1)
2. Stearoyl-CoA + Glycerol 3-phosphate => Coenzyme A + LPA(18:0/0:0); enzyme: Glycerol-3-phosphate acyltransferase 1, mitochondrial (GPAM)
3. LPA(18:0/0:0) + Oleoyl-CoA => Coenzyme A + PA(18:0/18:1(9Z)); enzyme: 1-acyl-sn-glycerol-3-phosphate acyltransferase epsilon (AGPAT5)
4. Cytidine triphosphate + PA(18:0/18:1(9Z)) => CDP-DG(18:0/18:1(9Z)) + Pyrophosphate; enzyme: Phosphatidate cytidylyltransferase 2 (CDS2); EC 2.7.7.41
5. CDP-DG(18:0/18:1(9Z)) + Glycerol 3-phosphate => Cytidine monophosphate + PGP(18:0/18:1(9Z)); enzyme: CDP-diacylglycerol--glycerol-3-phosphate 3-phosphatidyltransferase, mitochondrial (PGS1); EC 2.7.8.5
6. Water + PGP(18:0/18:1(9Z)) => PG(18:0/18:1(9Z)) + Phosphate; enzyme: Phosphatidylglycerophosphatase and protein-tyrosine phosphatase 1 (PTPMT1)
7. PG(18:0/18:1(9Z)) + CDP-DG(18:1(11Z)/18:1(9Z)) => Cytidine monophosphate + CL(18:0/18:1(9Z)/18:1(11Z)/18:1(9Z)); enzyme: Cardiolipin synthase (CRLS1)

Linked pathways
Glycolysis via Dihydroxyacetone phosphate

Proteins
Phosphatidate cytidylyltransferase 2 (CDS2, O95674); Cardiolipin synthase (CRLS1, Q9UJA2); CDP-diacylglycerol--glycerol-3-phosphate 3-phosphatidyltransferase, mitochondrial (PGS1, Q32NB8); Glycerol-3-phosphate acyltransferase 1, mitochondrial (GPAM, Q9HCL2); Glycerol-3-phosphate dehydrogenase [NAD(+)], cytoplasmic (GPD1, P21695); Phosphatidylglycerophosphatase and protein-tyrosine phosphatase 1 (PTPMT1, Q8WUK0); 1-acyl-sn-glycerol-3-phosphate acyltransferase epsilon (AGPAT5, Q9NUQ2)

Metabolites
CDP-DG(18:0/18:1(9Z)); CDP-DG(18:1(11Z)/18:1(9Z)); CL(18:0/18:1(9Z)/18:1(11Z)/18:1(9Z)); Coenzyme A; Cytidine monophosphate; Cytidine triphosphate; Dihydroxyacetone phosphate; Glycerol 3-phosphate; Hydrogen Ion; LPA(18:0/0:0); NAD; NADH; Oleoyl-CoA; PA(18:0/18:1(9Z)); PG(18:0/18:1(9Z)); PGP(18:0/18:1(9Z)); Phosphate; Pyrophosphate; Stearoyl-CoA; Water

Description
Cardiolipin (CL) is an important component of the inner mitochondrial membrane where it constitutes about 20% of the total lipid composition. It is essential for the optimal function of numerous enzymes that are involved in mitochondrial energy metabolism. (Wikipedia) Cardiolipin biosynthesis occurs mainly in the mitochondria, but there also exists an alternative synthesis route for CDP-diacylglycerol that takes place in the endoplasmic reticulum. This second route may supplement this pathway. All membrane-localized enzymes are coloured dark green in the image. First, dihydroxyacetone phosphate (or glycerone phosphate) from glycolysis is used by the cytosolic enzyme glycerol-3-phosphate dehydrogenase [NAD(+)] to synthesize sn-glycerol 3-phosphate. Second, the mitochondrial outer membrane enzyme glycerol-3-phosphate acyltransferase esterifies an acyl-group to the sn-1 position of sn-glycerol 3-phosphate to form 1-acyl-sn-glycerol 3-phosphate (lysophosphatidic acid or LPA). Third, the enzyme 1-acyl-sn-glycerol-3-phosphate acyltransferase converts LPA into phosphatidic acid (PA or 1,2-diacyl-sn-glycerol 3-phosphate) by esterifying an acyl-group to the sn-2 position of the glycerol backbone. PA is then transferred to the inner mitochondrial membrane to continue cardiolipin synthesis. Fourth, magnesium-dependent phosphatidate cytidylyltransferase catalyzes the conversion of PA into CDP-diacylglycerol. Fifth, CDP-diacylglycerol--glycerol-3-phosphate 3-phosphatidyltransferase synthesizes phosphatidylglycerophosphate (PGP). Sixth, phosphatidylglycerophosphatase and protein-tyrosine phosphatase dephosphorylates PGP to form phosphatidylglycerol (PG). Last, cardiolipin synthase catalyzes the synthesis of cardiolipin by transferring a phosphatidyl group from a second CDP-diacylglycerol to PG. It requires a divalent metal cation cofactor.

References
PMID 16678169, PMID 21173190, PMID 22409430, PMID 18238778, PMID 16460752, PMID 24549054, PMID 7772607, PMID 14702039, PMID 17974005